Cardiolipin Biosynthesis CL(18:3(6Z,9Z,12Z)/18:3(6Z,9Z,12Z)/18:3(9Z,12Z,15Z)/20:1(13Z)) (SMP0082032, PW083048)

Organism: Arabidopsis thaliana
Category: Metabolite Pathway / Metabolic

Description
Cardiolipin (CL) is an important component of the inner mitochondrial membrane, and it is essential for the optimal function of numerous enzymes that are involved in mitochondrial energy metabolism (Wikipedia). Cardiolipin biosynthesis occurs mainly in the mitochondria. All membrane-localized enzymes are coloured dark green in the image. First, dihydroxyacetone phosphate (or glycerone phosphate) from glycolysis is used by the chloroplastic enzyme glycerol-3-phosphate dehydrogenase [NAD(+)] to synthesize sn-glycerol 3-phosphate. Second, the mitochondrial enzyme glycerol-3-phosphate acyltransferase esterifies an acyl-group to the sn-1 position of sn-glycerol 3-phosphate to form 1-acyl-sn-glycerol 3-phosphate (lysophosphatidic acid or LPA). Third, the enzyme 1-acyl-sn-glycerol-3-phosphate acyltransferase converts LPA into phosphatidic acid (PA or 1,2-diacyl-sn-glycerol 3-phosphate) by esterifying an acyl-group to the sn-2 position of the glycerol backbone. PA is then transferred to the inner mitochondrial membrane to continue cardiolipin synthesis. Fourth, magnesium-dependent phosphatidate cytidylyltransferase catalyzes the conversion of PA into CDP-diacylglycerol. Fifth, CDP-diacylglycerol--glycerol-3-phosphate 3-phosphatidyltransferase synthesizes phosphatidylglycerophosphate (PGP). Sixth, phosphatidylglycerophosphatase and protein-tyrosine phosphatase dephosphorylates PGP to form phosphatidylglycerol (PG). Last, cardiolipin synthase catalyzes the synthesis of cardiolipin by transferring a phosphatidyl group from a second CDP-diacylglycerol to PG. It requires a divalent metal cation cofactor.

Reactions
1. NADH + Dihydroxyacetone phosphate + Hydrogen Ion => NAD + Glycerol 3-phosphate; catalyst: Glycerol-3-phosphate dehydrogenase [NAD(+)], chloroplastic (DHAPRD)
2. gamma-Linolenoyl-CoA + Glycerol 3-phosphate => Coenzyme A + LPA(18:3(6Z,9Z,12Z)/0:0); catalyst: glycerol-3-phosphate acyltransferase 1 (GPAT1)
3. LPA(18:3(6Z,9Z,12Z)/0:0) + gamma-Linolenoyl-CoA => Coenzyme A + PA(18:3(6Z,9Z,12Z)/18:3(6Z,9Z,12Z)); catalyst: 1-acyl-sn-glycerol-3-phosphate acyltransferase 3 (LPAT3)
4. Transport: PA(18:3(6Z,9Z,12Z)/18:3(6Z,9Z,12Z)) [Mitochondrial Outer Membrane] => PA(18:3(6Z,9Z,12Z)/18:3(6Z,9Z,12Z)) [Mitochondrial Inner Membrane]
5. Cytidine triphosphate + PA(18:3(6Z,9Z,12Z)/18:3(6Z,9Z,12Z)) => CDP-DG(18:3(6Z,9Z,12Z)/18:3(6Z,9Z,12Z)) + Pyrophosphate; catalyst: Phosphatidate cytidylyltransferase 1 (CDS1); EC 2.7.7.41
6. CDP-DG(18:3(6Z,9Z,12Z)/18:3(6Z,9Z,12Z)) + Glycerol 3-phosphate => Cytidine monophosphate + PGP(18:3(6Z,9Z,12Z)/18:3(6Z,9Z,12Z)); catalyst: CDP-diacylglycerol--glycerol-3-phosphate 3-phosphatidyltransferase 1, chloroplastic (PGP1); EC 2.7.8.5
7. Water + PGP(18:3(6Z,9Z,12Z)/18:3(6Z,9Z,12Z)) => PG(18:3(6Z,9Z,12Z)/18:3(6Z,9Z,12Z)) + Phosphate; catalyst: Putative dual specificity protein phosphatase DSP8 (AT2G35680)
8. PG(18:3(6Z,9Z,12Z)/18:3(6Z,9Z,12Z)) + CDP-DG(18:3(9Z,12Z,15Z)/20:1(13Z)) => Cytidine monophosphate + CL(18:3(6Z,9Z,12Z)/18:3(6Z,9Z,12Z)/18:3(9Z,12Z,15Z)/20:1(13Z)); catalyst: Cardiolipin synthase (CMP-forming), mitochondrial (CLS)

Linked pathways
Glycolysis via Dihydroxyacetone phosphate

Proteins
Cardiolipin synthase (CMP-forming), mitochondrial (CLS, Q93YW7); Phosphatidate cytidylyltransferase 1 (CDS1, O04928); 1-acyl-sn-glycerol-3-phosphate acyltransferase 3 (LPAT3, Q9SYC8); Putative dual specificity protein phosphatase DSP8 (AT2G35680, Q9ZQP1); glycerol-3-phosphate acyltransferase 1 (GPAT1, Q9SHJ5); CDP-diacylglycerol--glycerol-3-phosphate 3-phosphatidyltransferase 1, chloroplastic (PGP1, O80952); Glycerol-3-phosphate dehydrogenase [NAD(+)] 1, chloroplastic (DHAPRD, Q9SCX9)

Metabolites
CDP-DG(18:3(6Z,9Z,12Z)/18:3(6Z,9Z,12Z)); CDP-DG(18:3(9Z,12Z,15Z)/20:1(13Z)); CL(18:3(6Z,9Z,12Z)/18:3(6Z,9Z,12Z)/18:3(9Z,12Z,15Z)/20:1(13Z)); Coenzyme A; Cytidine monophosphate; Cytidine triphosphate; Dihydroxyacetone phosphate; Glycerol 3-phosphate; Hydrogen Ion; LPA(18:3(6Z,9Z,12Z)/0:0); NAD; NADH; PA(18:3(6Z,9Z,12Z)/18:3(6Z,9Z,12Z)); PG(18:3(6Z,9Z,12Z)/18:3(6Z,9Z,12Z)); PGP(18:3(6Z,9Z,12Z)/18:3(6Z,9Z,12Z)); Phosphate; Pyrophosphate; Water; gamma-Linolenoyl-CoA

References
PMID 22409430, PMID 22303259, PMID 9628582, PMID 27862469, PMID 14593172, PMID 12897259, PMID 11130712, PMID 14993207, PMID 9085581, PMID 12068104, PMID 10617197